output (mishakula-group/BioEMMA_article): erythritol biosynthesis II
Organism: an organism or community that the file does not name
4 reactions and 3 genes.

1. Ethanol:NADP+ oxidoreductase (rxn00536_c0), EC 1.1.1.2
   NADP + Ethanol <-> H+ + NADPH + Acetaldehyde  (cytosol)
   Genes: GJPNBCKF_03345

2. Glycerol:NADP+ oxidoreductase (rxn00765_c0), EC 1.1.1.21, 1.1.1.139
   NADP + Glycerol <-> H+ + NADPH + D-Glyceraldehyde  (cytosol)
   Genes: GJPNBCKF_00207 or GJPNBCKF_03345 or GJPNBCKF_03512

3. indole-3-ethanol:NADP+ oxidoreductase (rxn01939_c0), EC 1.1.1.2
   NADP + Tryptophol <-> H+ + NADPH + Indoleacetaldehyde  (cytosol)
   Genes: GJPNBCKF_03345

4. 6-Hydroxyhexanoate:NADP+ oxidoreductase (rxn03546_c0), EC 1.1.1.2
   NADP + 6-Hydroxyhexanoate <-> H+ + NADPH + 6-Oxohexanoate  (cytosol)
   Genes: GJPNBCKF_03345